Pathway: Fructose and mannose metabolism - Rhodopseudomonas palustris HaA2
KEGG pathway rpb00051
Organism: Rhodopseudomonas palustris HaA2 (Prokaryotes > Bacteria > Alphaproteobacteria > Rhodopseudomonas)
Derived from the reference map by orthology, which does not show that the pathway is active here.
Class: Metabolism > Carbohydrate metabolism

GDP-Man biosynthesis, Fru-6P => GDP-Man (module M01000, complete in this genome)
(1) D-Fructose 6-phosphate <=> D-Mannose 6-phosphate. D-Mannose 6-phosphate <=> D-Fructose 6-phosphate (R00772, EC 5.3.1.8). Catalysed by mannose-1-phosphate guanylyltransferase / mannose-6-phosphate isomerase: RPB_1524.
(2) D-Mannose 6-phosphate <=> D-Mannose 1-phosphate (R01818, EC 5.4.2.8). Catalysed by phosphomannomutase / phosphoglucomutase: RPB_1523.
(3) D-Mannose 1-phosphate => GDP-mannose. GTP + D-Mannose 1-phosphate <=> Diphosphate + GDP-mannose (R00885, EC 2.7.7.13). Catalysed by mannose-1-phosphate guanylyltransferase: RPB_3804; mannose-1-phosphate guanylyltransferase / mannose-6-phosphate isomerase: RPB_1524.

GDP-L-Fuc biosynthesis, GDP-Man => GDP-L-Fuc (module M01016, complete in this genome)
(1) GDP-mannose => GDP-4-dehydro-6-deoxy-D-mannose. GDP-mannose <=> GDP-4-dehydro-6-deoxy-D-mannose + H2O (R00888, EC 4.2.1.47). Catalysed by GDPmannose 4,6-dehydratase: RPB_1525, RPB_1552.
(2) GDP-4-dehydro-6-deoxy-D-mannose => GDP-L-fucose. GDP-L-fucose + NADP+ <=> GDP-4-dehydro-6-deoxy-D-mannose + NADPH + H+ (R05692, EC 1.1.1.271). Catalysed by GDP-L-fucose synthase: RPB_1526, RPB_1528.

Further reactions
D-Fructose 6-phosphate => D-Fructose 1,6-bisphosphate. ATP + D-Fructose 6-phosphate <=> ADP + D-Fructose 1,6-bisphosphate (R00756, EC 2.7.1.11). Catalysed by 6-phosphofructokinase 2: RPB_0444.
D-Fructose 1,6-bisphosphate => D-Fructose 6-phosphate. D-Fructose 1,6-bisphosphate + H2O <=> D-Fructose 6-phosphate + Orthophosphate (R00762, EC 3.1.3.11). Catalysed by fructose-1,6-bisphosphatase I: RPB_0947; fructose-1,6-bisphosphatase II / sedoheptulose-1,7-bisphosphatase: RPB_2965.
D-Fructose 1,6-bisphosphate <=> D-Glyceraldehyde 3-phosphate. D-Fructose 1,6-bisphosphate <=> Glycerone phosphate + D-Glyceraldehyde 3-phosphate (R01068, EC 4.1.2.13). Catalysed by fructose-bisphosphate aldolase, class I: RPB_4471; fructose-bisphosphate aldolase, class II: RPB_0950.
D-Glyceraldehyde 3-phosphate <=> Glycerone phosphate (R01015, EC 5.3.1.1). Catalysed by triosephosphate isomerase (TIM): RPB_2795.
D-Fructose 1-phosphate <=> Glycerone phosphate + D-Glyceraldehyde (R02568, EC 4.1.2.13). Catalysed by fructose-bisphosphate aldolase, class I: RPB_4471; fructose-bisphosphate aldolase, class II: RPB_0950.
D-Mannose => D-Mannose 6-phosphate. Protein N(pi)-phospho-L-histidine + D-Mannose <=> Protein histidine + D-Mannose 6-phosphate (R02630, EC 2.7.1.191). Catalysed by mannose PTS system EIIA component: RPB_0466.
2-Dehydro-3-deoxy-L-rhamnonate => 2,4-Diketo-3-deoxy-L-fuconate. 2-Dehydro-3-deoxy-L-rhamnonate + NAD+ <=> 2,4-Diketo-3-deoxy-L-fuconate + NADH + H+ (R11339, EC 1.1.1.401). Catalysed by 2-dehydro-3-deoxy-L-rhamnonate dehydrogenase (NAD+): RPB_2093.
2,4-Diketo-3-deoxy-L-fuconate => (S)-Lactate. 2,4-Diketo-3-deoxy-L-fuconate + H2O <=> (S)-Lactate + Pyruvate (R10691, EC 3.7.1.26). Catalysed by 2,4-didehydro-3-deoxy-L-rhamnonate hydrolase: RPB_4234.
2-Dehydro-3-deoxy-L-fuconate => 2,4-Diketo-3-deoxy-L-fuconate. 2-Dehydro-3-deoxy-L-fuconate + NAD+ <=> 2,4-Diketo-3-deoxy-L-fuconate + NADH + H+ (R10690, EC 1.1.1.434). Catalysed by 2-dehydro-3-deoxy-L-fuconate 4-dehydrogenase: RPB_2094.

Modules complete in this genome
GDP-L-Fuc biosynthesis, GDP-Man => GDP-L-Fuc (M01016)
GDP-Man biosynthesis, Fru-6P => GDP-Man (M01000)
